Arginine biosynthesis - Xanthomonas euvesicatoria pv. vesicatoria
KEGG pathway xcv00220
Organism: Xanthomonas euvesicatoria pv. vesicatoria (Prokaryotes > Bacteria > other Gammaproteobacteria > Xanthomonas)
The steps and any description are KEGG's general ones. This genome's genes are matched to them by orthology.
Class: Metabolism > Amino acid metabolism

Arginine biosynthesis, glutamate => acetylcitrulline => arginine (module M00845, complete in this genome)
1) L-Glutamate => N-Acetyl-L-glutamate. Acetyl-CoA + L-Glutamate <=> CoA + N-Acetyl-L-glutamate (R00259, EC 2.3.1.1). Catalysed by bifunctional N-acetylglutamate synthase/kinase: argB (XCV2547).
2) N-Acetyl-L-glutamate => N-Acetyl-L-glutamate 5-phosphate. ATP + N-Acetyl-L-glutamate <=> ADP + N-Acetyl-L-glutamate 5-phosphate (R02649, EC 2.7.2.8). Catalysed by bifunctional N-acetylglutamate synthase/kinase: argB.
3) N-Acetyl-L-glutamate 5-phosphate => N-Acetyl-L-glutamate 5-semialdehyde. N-Acetyl-L-glutamate 5-semialdehyde + Orthophosphate + NADP+ <=> N-Acetyl-L-glutamate 5-phosphate + NADPH + H+ (R03443, EC 1.2.1.38). Catalysed by N-acetyl-gamma-glutamyl-phosphate reductase: argC (XCV2545).
4) N-Acetyl-L-glutamate 5-semialdehyde => N-Acetylornithine. N-Acetylornithine + 2-Oxoglutarate <=> N-Acetyl-L-glutamate 5-semialdehyde + L-Glutamate (R02283, EC 2.6.1.11). Catalysed by acetylornithine/N-succinyldiaminopimelate aminotransferase: argD (XCV3544).
5) N-Acetylornithine + Carbamoyl phosphate => N-Acetyl-L-citrulline. Carbamoyl phosphate + N-Acetylornithine <=> Orthophosphate + N-Acetyl-L-citrulline (R07245, EC 2.1.3.9). Catalysed by N-acetylornithine carbamoyltransferase: argF (XCV2551).
6) N-Acetyl-L-citrulline => L-Citrulline. N-Acetyl-L-citrulline + H2O <=> Acetate + L-Citrulline (R09107, EC 3.5.1.16). Catalysed by acetylornithine deacetylase: argE (XCV2548).
7) L-Citrulline + L-Aspartate => N-(L-Arginino)succinate. ATP + L-Citrulline + L-Aspartate <=> AMP + Diphosphate + N-(L-Arginino)succinate (R01954, EC 6.3.4.5). Catalysed by argininosuccinate synthase: argG (XCV2550).
8) N-(L-Arginino)succinate => L-Arginine + Fumarate. N-(L-Arginino)succinate <=> Fumarate + L-Arginine (R01086, EC 4.3.2.1). Catalysed by argininosuccinate lyase: argH (XCV2544).

Ornithine-ammonia cycle (module M00978, partly present)
1) Ammonia => L-Glutamine. ATP + L-Glutamate + Ammonia <=> ADP + Orthophosphate + L-Glutamine (R00253, EC 6.3.1.2). Catalysed by glutamine synthetase: glnA (XCV0188), glnA2 (XCV2656), glnA3 (XCV2658).
2) L-Glutamine => Carbamoyl phosphate. 2 ATP + L-Glutamine + HCO3- + H2O <=> 2 ADP + Orthophosphate + L-Glutamate + Carbamoyl phosphate (R00575, EC 6.3.5.5). Catalysed by carbamoyl-phosphate synthase large subunit: carB (XCV1909); carbamoyl-phosphate synthase small subunit: carA (XCV1907).
3) Carbamoyl phosphate => L-Citrulline. Reaction R01398. No gene is listed for this step.
4) L-Citrulline => N-(L-Arginino)succinate. Reaction R01954 (argG), as in step 7 of module M00845.
5) N-(L-Arginino)succinate => L-Arginine. Reaction R01086 (argH), as in step 8 of module M00845.
6) L-Arginine => CO2 + Ammonia. Reaction R13308. No gene is listed for this step.

Further reactions
* N-Acetylornithine => L-Ornithine. N-Acetylornithine + H2O <=> Acetate + L-Ornithine (R00669, EC 3.5.1.16). Catalysed by acetylornithine deacetylase: argE.
* L-Arginine => L-Ornithine + Urea. L-Arginine + H2O <=> L-Ornithine + Urea (R00551, EC 3.5.3.1). Catalysed by arginase: argi (XCV4102).
* L-Glutamate <=> Ammonia. L-Glutamate + NAD+ + H2O <=> 2-Oxoglutarate + Ammonia + NADH + H+ (R00243, EC 1.4.1.2). Catalysed by glutamate dehydrogenase: XCV2674.
* L-Glutamine => Ammonia. L-Glutamine + H2O <=> L-Glutamate + Ammonia (R00256, EC 6.3.5.5). Catalysed by carbamoyl-phosphate synthase large subunit: carB; carbamoyl-phosphate synthase small subunit: carA.
* 2-Oxoglutarate => L-Glutamate. L-Alanine + 2-Oxoglutarate <=> Pyruvate + L-Glutamate (R00258, EC 2.6.1.2). Catalysed by alanine-synthesizing transaminase: XCV3622.

Compounds on the reference map, across all species
CO2; Ammonia; L-Glutamate; 2-Oxoglutarate; L-Aspartate; L-Arginine; L-Glutamine; L-Ornithine; Urea; Fumarate; Carbamoyl phosphate; L-Citrulline; N-Acetylornithine; N-Acetyl-L-glutamate; Urea-1-carboxylate; N-Acetyl-L-glutamate 5-semialdehyde; N-(L-Arginino)succinate; N-Acetyl-L-glutamate 5-phosphate; N-Acetyl-L-citrulline; LysW-L-glutamate; LysW-L-glutamyl 5-phosphate; LysW-L-glutamate 5-semialdehyde; LysW-L-ornithine

Modules complete in this genome
* Ornithine biosynthesis, glutamate => ornithine (M00028)
* Arginine biosynthesis, glutamate => acetylcitrulline => arginine (M00845)

Related pathways
* Citrate cycle (TCA cycle); Pyrimidine metabolism; Alanine, aspartate and glutamate metabolism; Arginine and proline metabolism; D-Amino acid metabolism; Nitrogen metabolism
